# phospholipid biosynthesis (CL(18:1(9Z)/16:0/16:0/19:0cycv8c)) (PW001583)

Organism: Escherichia coli K-12 MG1655
Source: ECMDB

## Reactions of these enzymes among the pathway's metabolites
1. Dihydroxyacetone phosphate + Hydrogen Ion + NADPH => NADP + Glycerol 3-phosphate; enzyme: Glycerol-3-phosphate dehydrogenase [NAD(P)+] (gpsA)
2. DG(19:1(9Z)/18:1(9Z)/0:0) + Hydrogen Ion + Cytidine triphosphate => Pyrophosphate + CDP-DG(19:1(9Z)/18:1(9Z)); enzyme: Phosphatidate cytidylyltransferase (cdsA)
3. CDP-DG(19:1(9Z)/18:1(9Z)) + Glycerol 3-phosphate => Hydrogen Ion + Cytidine monophosphate + PGP(18:1(9Z)/18:1(9Z)); enzyme: CDP-diacylglycerol--glycerol-3-phosphate 3-phosphatidyltransferase (pgsA)
4. PGP(18:1(9Z)/16:0) + Water => PG(18:1(9Z)/16:0) + Phosphate; enzyme: Phosphatidylglycerophosphatase A (pgpA), Phosphatidylglycerophosphatase B (pgpB)

## Proteins
1-acyl-sn-glycerol-3-phosphate acyltransferase (plsC, b3018, P26647); Acyl carrier protein (acpP, b1094, P0A6A8); CDP-diacylglycerol--glycerol-3-phosphate 3-phosphatidyltransferase (pgsA, b1912, P0ABF8); CDP-diacylglycerol--serine O-phosphatidyltransferase (pssA, b2585, P23830); Cardiolipin synthase C (clsC, b1046, P75919); Glycerol-3-phosphate acyltransferase (plsB, b4041, P0A7A7); Glycerol-3-phosphate dehydrogenase [NAD(P)+] (gpsA, b3608, P0A6S7); Phosphatidate cytidylyltransferase (cdsA, b0175, P0ABG1); Phosphatidylglycerophosphatase A (pgpA, b0418, P18200); Phosphatidylglycerophosphatase B (pgpB, b1278, P0A924); Phosphatidylserine decarboxylase proenzyme (psd, b4160, P0A8K1)

## Metabolites
CDP-DG(19:1(9Z)/18:1(9Z)); CL(18:1(9Z)/16:0/16:0/19:0cycv8c); Carbon dioxide; Coenzyme A; Cytidine monophosphate; Cytidine triphosphate; DG(19:1(9Z)/18:1(9Z)/0:0); Dihydroxyacetone phosphate; Ethanolamine; Glycerol 3-phosphate; Hydrogen ion; L-Serine; LPA(18:1(9Z)/0:0); NADP; NADPH; Octadecenoyl-CoA (N-C18:1CoA); PE(16:0/19:0cycw8c); PG(18:1(9Z)/16:0); PGP(18:1(9Z)/16:0); PGP(18:1(9Z)/18:1(9Z)); PS(16:0/19:iso); PS(19:iso/18:1(9Z)); Phosphate; Pyrophosphate; Stearoyl-CoA; Water